UDP-N-acetyl-D-glucosamine biosynthesis II in an organism or community that the file does not name
Subsystem of output_orthofinder_from_ec042 (PaulineGHG/aucomana), a genome-scale metabolic model of an organism or community that the file does not name. It holds 4 reactions and 4 genes.

1. Glucokinase (GLUCOKIN-RXN)
   D-glucopyranose + ATP => D-glucopyranose 6-phosphate + ADP + H+  (cytosol)
   Genes: SF2454

2. glucose-6-phosphate isomerase (PGLUCISOM-RXN)
   D-glucopyranose 6-phosphate <=> β-D-fructofuranose 6-phosphate  (cytosol)
   Genes: SF4180

3. glucosamine--fructose-6-phosphate aminotransferase (L-GLN-FRUCT-6-P-AMINOTRANS-RXN)
   β-D-fructofuranose 6-phosphate + L-glutamine <=> D-glucosamine 6-phosphate + L-glutamate  (cytosol)
   Genes: SF3809

4. bifunctional protein GlmU [includes: UDP-N-acetylglucosamine pyrophosphorylase; glucosamine-1-phosphate N-acetyltransferase] (NAG1P-URIDYLTRANS-RXN)
   UTP + H+ + N-acetyl-α-D-glucosamine 1-phosphate => UDP-N-acetyl-α-D-glucosamine + diphosphate  (cytosol)
   Genes: SF3810